Phosphatidylethanolamine Biosynthesis PE(22:0/18:1(12Z)-O(9S,10R)) (SMP0127530, PW129149)

Organism: Homo sapiens
Category: Metabolite Pathway / Metabolic

Description
Phosphatidylethanolamines (PE) are a class of phospholipids that incorporate a phosphoric acid headgroup into a diacylglycerol backbone. They are the second most abundant phospholipid in eukaryotic cell membranes, and contrary to phosphatidylcholine, it is concentrated with phosphatidylserine in the cell membrane's inner leaflet. In Homo sapiens, there exist two phosphatidylethanolamine biosynthesis pathways. In the visualization, all enzymes that are dark green in colour are membrane-localized. The first pathway synthesizes phosphatidylethanolamine from ethanolamine via the Kennedy pathway. First, the cytosol-localized enzyme choline/ethanolamine kinase catalyzes the conversion of choline into phosphocholine. Second, choline-phosphate cytidylyltransferase, localized to the endoplasmic reticulum membrane, catalyzes the conversion of phosphocholine to CDP-choline. Last, choline/ethanolaminephosphotransferase catalyzes phosphatidylcholine biosynthesis from CDP-choline. It requires either magnesium or manganese ions as cofactors. Phosphatidylethanolamine is also synthesized from phosphatidylserine at the mitochondrial inner membrane by phosphatidylserine decarboxylase. Phosphatidylserine, itself, is synthesized using a base-exchange reaction with phosphatidylcholine. This reaction is catalyzed by phosphatidylserine synthase which is located in the endoplasmic reticulum membrane.

Proteins
Choline/ethanolamine kinase (CHKB, Q9Y259); Ethanolamine-phosphate cytidylyltransferase (PCYT2, Q99447); PhosphatidylSerine SYnthase; Choline/EthanolaminePhosphoTransferase

Genes in the diagram
CHKA, PTDSS1, PISD, CEPT1

Metabolites
Adenosine diphosphate; Adenosine triphosphate; Carbon dioxide; CDP-ethanolamine; Choline; Cytidine monophosphate; Cytidine triphosphate; Ethanolamine; Hydrogen Ion; L-Serine; O-Phosphoethanolamine; Phosphatidylcholine; Pyrophosphate

Reactions among these elements
1. Ethanolamine + Adenosine triphosphate => O-Phosphoethanolamine + Adenosine diphosphate + Hydrogen Ion; catalyst: Choline/ethanolamine kinase (CHKA)
2. Cytidine triphosphate + O-Phosphoethanolamine => Pyrophosphate + CDP-ethanolamine; catalyst: Ethanolamine-phosphate cytidylyltransferase (PCYT2)

References
PMID 22791820, PMID 10893425, PMID 19915674, PMID 1618328, PMID 16554811, PMID 15489334, PMID 9083101, PMID 14702039